Cardiolipin Biosynthesis CL(16:0/16:1(9Z)/20:5(5Z,8Z,11Z,14Z,17Z)/16:0) (SMP0664255)

Organism: Rattus norvegicus
Category: Metabolite Pathway / Metabolic
Propagated by homology from SMP0223741

Description
Cardiolipin (CL) is an important component of the inner mitochondrial membrane where it constitutes about 20% of the total lipid composition. It is essential for the optimal function of numerous enzymes that are involved in mitochondrial energy metabolism (Wikipedia). Cardiolipin biosynthesis occurs mainly in the mitochondria, but there also exists an alternative synthesis route for CDP-diacylglycerol that takes place in the endoplasmic reticulum. This second route may supplement this pathway. All membrane-localized enzymes are coloured dark green in the image. First, dihydroxyacetone phosphate (or glycerone phosphate) from glycolysis is used by the cytosolic enzyme glycerol-3-phosphate dehydrogenase [NAD(+)] to synthesize sn-glycerol 3-phosphate. Second, the mitochondrial outer membrane enzyme glycerol-3-phosphate acyltransferase esterifies an acyl-group to the sn-1 position of sn-glycerol 3-phosphate to form 1-acyl-sn-glycerol 3-phosphate (lysophosphatidic acid or LPA). Third, the enzyme 1-acyl-sn-glycerol-3-phosphate acyltransferase converts LPA into phosphatidic acid (PA or 1,2-diacyl-sn-glycerol 3-phosphate) by esterifying an acyl-group to the sn-2 position of the glycerol backbone. PA is then transferred to the inner mitochondrial membrane to continue cardiolipin synthesis. Fourth, magnesium-dependent phosphatidate cytidylyltransferase catalyzes the conversion of PA into CDP-diacylglycerol. Fifth, CDP-diacylglycerol--glycerol-3-phosphate 3-phosphatidyltransferase synthesizes phosphatidylglycerophosphate (PGP). Sixth, phosphatidylglycerophosphatase and protein-tyrosine phosphatase dephosphorylates PGP to form phosphatidylglycerol (PG). Last, cardiolipin synthase catalyzes the synthesis of cardiolipin by transferring a phosphatidyl group from a second CDP-diacylglycerol to PG. It requires a divalent metal cation cofactor.

References
PMID 15057822, PMID 22673903, PMID 15489334, PMID 15632090